One subsystem of AGORA2 Enterococcus faecalis UAA702, a genome-scale metabolic model of Enterococcus faecalis UAA702, version 2.01: 494 reactions and 190 genes (part 1 of 3).

1. 1,5-Diaminopentane (cadaverine) export
   1,5-Diaminopentane [cytosol] => 1,5-Diaminopentane [extracellular space]

2. Glucuronate transport in via proton symport (in),1-hydroxy S-ibuprofen-glucuronide
   1-hydroxy S-ibuprofen-glucuronide [extracellular space] + H+ [extracellular space] => 1-hydroxy S-ibuprofen-glucuronide [cytosol] + H+ [cytosol]

3. beta-glucuronidase reaction product export,1-hydroxy S-ibuprofen
   1-hydroxy S-ibuprofen [cytosol] => 1-hydroxy S-ibuprofen [extracellular space]

4. Glucuronate transport in via proton symport 1-OH-midazolam-glucuronide
   1-OH-midazolam-glucuronide [extracellular space] + H+ [extracellular space] => 1-OH-midazolam-glucuronide [cytosol] + H+ [cytosol]

5. beta-glucuronidase reaction product export 1-OH-midazolam
   1-OH-midazolam [cytosol] => 1-OH-midazolam [extracellular space]

6. Glucuronate transport in via proton symport 2-hydroxy-atorvastatin-acyl-glucuronide
   2-hydroxy-atorvastatin-acyl-glucuronide [extracellular space] + H+ [extracellular space] => 2-hydroxy-atorvastatin-acyl-glucuronide [cytosol] + H+ [cytosol]

7. beta-glucuronidase reaction product export 2-hydroxy-atorvastatin-acid / ortho-hydroxy-atorvastatin acid
   2-hydroxy-atorvastatin-acid / ortho-hydroxy-atorvastatin acid [cytosol] => 2-hydroxy-atorvastatin-acid / ortho-hydroxy-atorvastatin acid [extracellular space]

8. Glucuronate transport in via proton symport 2-hydroxy-atorvastatin-lactone-glucuronide
   2-hydroxy-atorvastatin-lactone-glucuronide [extracellular space] + H+ [extracellular space] => 2-hydroxy-atorvastatin-lactone-glucuronide [cytosol] + H+ [cytosol]

9. beta-glucuronidase reaction product export 2-hydroxy-atorvastatin-lactone / ortho-hydroxy-atorvastatin lactone
   2-hydroxy-atorvastatin-lactone / ortho-hydroxy-atorvastatin lactone [cytosol] => 2-hydroxy-atorvastatin-lactone / ortho-hydroxy-atorvastatin lactone [extracellular space]

10. Glucuronate transport in via proton symport (in),2-hydroxy S-ibuprofen-glucuronide
   2-hydroxy S-ibuprofen-glucuronide [extracellular space] + H+ [extracellular space] => 2-hydroxy S-ibuprofen-glucuronide [cytosol] + H+ [cytosol]

11. beta-glucuronidase reaction product export,2-hydroxy-S-ibuprofen
   2-hydroxy-S-ibuprofen [cytosol] => 2-hydroxy-S-ibuprofen [extracellular space]

12. 2-Oxobutanoate transport via proton symport, reversible
   2-Oxobutanoate [extracellular space] + H+ [extracellular space] <=> 2-Oxobutanoate [cytosol] + H+ [cytosol]

13. Glucuronate transport in via proton symport 2-Hydroxy Carbamazepine Glucuronide
   2-Hydroxy Carbamazepine Glucuronide [extracellular space] + H+ [extracellular space] => 2-Hydroxy Carbamazepine Glucuronide [cytosol] + H+ [cytosol]

14. beta-glucuronidase reaction product export 2-Hydroxycarbamazepine
   2-Hydroxycarbamazepine [cytosol] => 2-Hydroxycarbamazepine [extracellular space]

15. Glucuronate transport in via proton symport 2-Hydroxymetronidazole Glucuronide
   2-Hydroxymetronidazole Glucuronide [extracellular space] + H+ [extracellular space] => 2-Hydroxymetronidazole Glucuronide [cytosol] + H+ [cytosol]

16. beta-glucuronidase reaction product export 2-Hydroxymetronidazole
   2-Hydroxymetronidazole [cytosol] => 2-Hydroxymetronidazole [extracellular space]

17. Glucuronate transport in via proton symport (in),3-hydroxy S-ibuprofen-glucuronide
   3-hydroxy S-ibuprofen-glucuronide [extracellular space] + H+ [extracellular space] => 3-hydroxy S-ibuprofen-glucuronide [cytosol] + H+ [cytosol]

18. beta-glucuronidase reaction product export,3-hydroxy S-ibuprofen
   3-hydroxy S-ibuprofen [cytosol] => 3-hydroxy S-ibuprofen [extracellular space]

19. beta-glucuronidase reaction product export 3-methoxy-acetaminophen
   3-methoxy-acetaminophen [cytosol] => 3-methoxy-acetaminophen [extracellular space]

20. Glucuronate transport in via proton symport 3-Hydroxy Carbamazepine Glucuronide
   3-Hydroxy Carbamazepine Glucuronide [extracellular space] + H+ [extracellular space] => 3-Hydroxy Carbamazepine Glucuronide [cytosol] + H+ [cytosol]

21. beta-glucuronidase reaction product export 3-Hydroxycarbamazepine
   3-Hydroxycarbamazepine [cytosol] => 3-Hydroxycarbamazepine [extracellular space]

22. Glucuronate transport in via proton symport 3-Hydroxydesloratadine Glucuronide
   3-Hydroxydesloratadine Glucuronide [extracellular space] + H+ [extracellular space] => 3-Hydroxydesloratadine Glucuronide [cytosol] + H+ [cytosol]

23. beta-glucuronidase reaction product export 3-Hydroxydesloratadine
   3-Hydroxydesloratadine [cytosol] => 3-Hydroxydesloratadine [extracellular space]

24. Glucuronate transport in via proton symport 3-Hydroxy N-Desethylamiodarone Glucuronide (3-Hydroxy_MDEA_Glc) (M15)
   3-Hydroxy N-Desethylamiodarone Glucuronide (3-Hydroxy_MDEA_Glc) (M15) [extracellular space] + H+ [extracellular space] => 3-Hydroxy N-Desethylamiodarone Glucuronide (3-Hydroxy_MDEA_Glc) (M15) [cytosol] + H+ [cytosol]

25. beta-glucuronidase reaction product export 3-Hydroxy N-Desethylamiodarone (3-Hydroxy_MDEA) (M8)
   3-Hydroxy N-Desethylamiodarone (3-Hydroxy_MDEA) (M8) [cytosol] => 3-Hydroxy N-Desethylamiodarone (3-Hydroxy_MDEA) (M8) [extracellular space]

26. Glucuronate transport in via proton symport 3-Hydroxymorphinan O-Glucuronide
   3-Hydroxymorphinan O-Glucuronide [extracellular space] + H+ [extracellular space] => 3-Hydroxymorphinan O-Glucuronide [cytosol] + H+ [cytosol]

27. beta-glucuronidase reaction product export 3-Hydroxymorphinan
   3-Hydroxymorphinan [cytosol] => 3-Hydroxymorphinan [extracellular space]

28. 4-aminobenzoic acid transport via proton symport
   4-Aminobenzoate [extracellular space] + H+ [extracellular space] => 4-Aminobenzoate [cytosol] + H+ [cytosol]

29. Glucuronate transport in via proton symport 4-Dehydroxytempol 1-O-Glucuronide
   4-Dehydroxytempol 1-O-Glucuronide [extracellular space] + H+ [extracellular space] => 4-Dehydroxytempol 1-O-Glucuronide [cytosol] + H+ [cytosol]

30. beta-glucuronidase reaction product export 4-Dehydroxytempol
   4-Dehydroxytempol [cytosol] => 4-Dehydroxytempol [extracellular space]

31. Glucuronate transport in via proton symport 4-OH-midazolam-glucuronide
   4-OH-midazolam-glucuronide [extracellular space] + H+ [extracellular space] => 4-OH-midazolam-glucuronide [cytosol] + H+ [cytosol]

32. beta-glucuronidase reaction product export 4-OH-midazolam
   4-OH-midazolam [cytosol] => 4-OH-midazolam [extracellular space]

33. Glucuronate transport in via proton symport 4-Hydroxydiclofenac Glucuronide
   4-Hydroxydiclofenac Glucuronide [extracellular space] + H+ [extracellular space] => 4-Hydroxydiclofenac Glucuronide [cytosol] + H+ [cytosol]

34. beta-glucuronidase reaction product export 4-Hydroxydiclofenac
   4-Hydroxydiclofenac [cytosol] => 4-Hydroxydiclofenac [extracellular space]

35. Glucuronate transport in via proton symport 4-Hydroxybenzyl Ketoprofen Glucuronide
   4-Hydroxybenzyl Ketoprofen Glucuronide [extracellular space] + H+ [extracellular space] => 4-Hydroxybenzyl Ketoprofen Glucuronide [cytosol] + H+ [cytosol]

36. beta-glucuronidase reaction product export 4-Hydroxybenzyl Ketoprofen
   4-Hydroxybenzyl Ketoprofen [cytosol] => 4-Hydroxybenzyl Ketoprofen [extracellular space]

37. Glucuronate transport in via proton symport 4-Hydroxy Levamisole Glucuronide
   4-Hydroxy Levamisole Glucuronide [extracellular space] + H+ [extracellular space] => 4-Hydroxy Levamisole Glucuronide [cytosol] + H+ [cytosol]

38. beta-glucuronidase reaction product export 4-Hydroxy Levamisole (M1)
   4-Hydroxy Levamisole (M1) [cytosol] => 4-Hydroxy Levamisole (M1) [extracellular space]

39. Glucuronate transport in via proton symport 4-Hydroxymethamphetamine Glucuronide
   4-Hydroxymethamphetamine Glucuronide [extracellular space] + H+ [extracellular space] => 4-Hydroxymethamphetamine Glucuronide [cytosol] + H+ [cytosol]

40. beta-glucuronidase reaction product export 4-Hydroxymethamphetamine
   4-Hydroxymethamphetamine [cytosol] => 4-Hydroxymethamphetamine [extracellular space]

41. Glucuronate transport in via proton symport 4-Hydroxypropranolol Glucuronide
   4-Hydroxypropranolol Glucuronide [extracellular space] + H+ [extracellular space] => 4-Hydroxypropranolol Glucuronide [cytosol] + H+ [cytosol]

42. beta-glucuronidase reaction product export 4-Hydroxypropanolol
   4-Hydroxypropanolol [cytosol] => 4-Hydroxypropanolol [extracellular space]

43. Glucuronate transport in via proton symport 4-Hydroxy Triazolam Glucuronide
   4-Hydroxy Triazolam Glucuronide [extracellular space] + H+ [extracellular space] => 4-Hydroxy Triazolam Glucuronide [cytosol] + H+ [cytosol]

44. beta-glucuronidase reaction product export 4-Hydroxytriazolam
   4-Hydroxytriazolam [cytosol] => 4-Hydroxytriazolam [extracellular space]

45. Glucuronate transport in via proton symport 4-Hydroxyvoriconazole Glucuronide
   4-Hydroxyvoriconazole Glucuronide [extracellular space] + H+ [extracellular space] => 4-Hydroxyvoriconazole Glucuronide [cytosol] + H+ [cytosol]

46. beta-glucuronidase reaction product export 4-Hydroxyvoriconazole
   4-Hydroxyvoriconazole [cytosol] => 4-Hydroxyvoriconazole [extracellular space]

47. 5-Fluorouracil transport via Faciliated Diffusion
   5-Fluorouracil [extracellular space] <=> 5-Fluorouracil [cytosol]

48. Glucuronate transport in via proton symport 5-hydroxy-fluvastatin-glucuronide
   5-hydroxy-fluvastatin-glucuronide [extracellular space] + H+ [extracellular space] => 5-hydroxy-fluvastatin-glucuronide [cytosol] + H+ [cytosol]

49. beta-glucuronidase reaction product export 5-hydroxy-fluvastatin
   5-hydroxy-fluvastatin [cytosol] => 5-hydroxy-fluvastatin [extracellular space]

50. Glucuronate transport in via proton symport 5-Hydroxy-Sulfapyridine-O-Glucuronide
   5-Hydroxy-Sulfapyridine-O-Glucuronide [extracellular space] + H+ [extracellular space] => 5-Hydroxy-Sulfapyridine-O-Glucuronide [cytosol] + H+ [cytosol]

51. beta-glucuronidase reaction product export 5-Hydroxy-Sulfapyridine
   5-Hydroxy-Sulfapyridine [cytosol] => 5-Hydroxy-Sulfapyridine [extracellular space]

52. Glucuronate transport in via proton symport 6-beta-OH-gliclazide-glucuronide
   6-beta-OH-gliclazide-glucuronide [extracellular space] + H+ [extracellular space] => 6-beta-OH-gliclazide-glucuronide [cytosol] + H+ [cytosol]

53. beta-glucuronidase reaction product export 6-beta-OH-gliclazide
   6-beta-OH-gliclazide [cytosol] => 6-beta-OH-gliclazide [extracellular space]

54. Glucuronate transport in via proton symport 6-hydroxy-fluvastatin-glucuronide
   6-hydroxy-fluvastatin-glucuronide [extracellular space] + H+ [extracellular space] => 6-hydroxy-fluvastatin-glucuronide [cytosol] + H+ [cytosol]

55. beta-glucuronidase reaction product export 6-hydroxy-fluvastatin
   6-hydroxy-fluvastatin [cytosol] => 6-hydroxy-fluvastatin [extracellular space]

56. Glucuronate transport in via proton symport (in),7-beta-OH-gliclazide-glucuronide
   7-beta-OH-gliclazide-glucuronide [extracellular space] + H+ [extracellular space] => 7-beta-OH-gliclazide-glucuronide [cytosol] + H+ [cytosol]

57. beta-glucuronidase reaction product export,7-beta-OH-gliclazide
   7-beta-OH-gliclazide [cytosol] => 7-beta-OH-gliclazide [extracellular space]

58. Glucuronate transport in via proton symport 7-hydroxy-Efavirenz Glucuronide
   7-hydroxy-Efavirenz Glucuronide [extracellular space] + H+ [extracellular space] => 7-hydroxy-Efavirenz Glucuronide [cytosol] + H+ [cytosol]

59. beta-glucuronidase reaction product export 7-hydroxy-Efavirenz
   7-hydroxy-Efavirenz [cytosol] => 7-hydroxy-Efavirenz [extracellular space]

60. Glucuronate transport in via proton symport 8 14-Dihydroxyefavirenz Glucuronide
   8,14-Dihydroxyefavirenz Glucuronide [extracellular space] + H+ [extracellular space] => 8,14-Dihydroxyefavirenz Glucuronide [cytosol] + H+ [cytosol]

61. beta-glucuronidase reaction product export 8 14-Dihydroxyefavirenz
   8,14-Dihydroxyefavirenz [cytosol] => 8,14-Dihydroxyefavirenz [extracellular space]

62. Glucuronate transport in via proton symport 8-hydroxy-Efavirenz Glucuronide
   8-hydroxy-Efavirenz Glucuronide [extracellular space] + H+ [extracellular space] => 8-hydroxy-Efavirenz Glucuronide [cytosol] + H+ [cytosol]

63. beta-glucuronidase reaction product export 8-hydroxy-Efavirenz
   8-hydroxy-Efavirenz [cytosol] => 8-hydroxy-Efavirenz [extracellular space]

64. Acetaldehyde Reversible Transport
   Acetaldehyde [extracellular space] <=> Acetaldehyde [cytosol]

65. N-acetylglucosamine transport via proton symport irreversible
   N-acetyl-D-glucosamine [extracellular space] + H+ [extracellular space] => N-acetyl-D-glucosamine [cytosol] + H+ [cytosol]

66. N-Acetyl-D-glucosamine transport via PEP:Pyr PTS, EC 2.7.1.69
   N-acetyl-D-glucosamine [extracellular space] + Phosphoenolpyruvate [cytosol] => N-acetyl-D-glucosamine 6-phosphate(2-) [cytosol] + Pyruvate [cytosol]
   Genes: UK1_RS06965 and (UK1_RS06140 or UK1_RS06135 or UK1_RS10760) and (UK1_RS06140 or UK1_RS10760 or UK1_RS06135) and unknown gene

67. Transport of Pyruvate Reversible via Proton Symport
   H+ [extracellular space] + Pyruvate [extracellular space] <=> H+ [cytosol] + Pyruvate [cytosol]

68. Glucuronate transport in via proton symport Acetaminophen glucuronide
   Acetaminophen glucuronide [extracellular space] + H+ [extracellular space] => Acetaminophen glucuronide [cytosol] + H+ [cytosol]

69. Glucuronate transport in via proton symport Acetaminophen Glucuronide
   Acetaminophen Glucuronide [extracellular space] + H+ [extracellular space] => Acetaminophen Glucuronide [cytosol] + H+ [cytosol]

70. beta-glucuronidase reaction product export Acetaminophen
   acetaminophen/ paracetamol [cytosol] => acetaminophen/ paracetamol [extracellular space]

71. R acetoin diffusion
   (R)-Acetoin [extracellular space] <=> (R)-Acetoin [cytosol]

72. Glucuronate transport in via proton symport Acetyl 4-Aminobenzoylglycine Glucuronide
   Acetyl 4-Aminobenzoylglycine Glucuronide [extracellular space] + H+ [extracellular space] => Acetyl 4-Aminobenzoylglycine Glucuronide [cytosol] + H+ [cytosol]

73. beta-glucuronidase reaction product export Acetyl 4-Aminobenzoylglycine
   Acetyl 4-Aminobenzoylglycine [cytosol] => Acetyl 4-Aminobenzoylglycine [extracellular space]

74. acetate transporter
   Acetate [extracellular space] <=> Acetate [cytosol]

75. adenine transport in via proton symport
   Adenine [extracellular space] + H+ [extracellular space] => Adenine [cytosol] + H+ [cytosol]

76. Adenosine Transport Cnt3
   Adenosine [extracellular space] + H+ [extracellular space] <=> Adenosine [cytosol] + H+ [cytosol]

77. Adenosylcobalamin transport via ABC system
   Adenosylcobalamin [extracellular space] + ATP [cytosol] + H2O [cytosol] => Adenosylcobalamin [cytosol] + ADP [cytosol] + H+ [cytosol] + phosphate [cytosol]
   Genes: 1158640.3.1462_56.peg or 1158640.3.1463_55.peg

78. L-alanyl-L-aspartate transport via ABC system
   L-alanyl-L-aspartate [extracellular space] + ATP [cytosol] + H2O [cytosol] => ADP [cytosol] + L-alanyl-L-aspartate [cytosol] + H+ [cytosol] + phosphate [cytosol]
   Genes: (UK1_RS07925 or UK1_RS17900) or (UK1_RS17890 or UK1_RS07915) or (UK1_RS17905 or UK1_RS07920) or (UK1_RS04350 or UK1_RS10750 or UK1_RS17885 or UK1_RS17775 or UK1_RS07900 or UK1_RS07450 or UK1_RS12090 or UK1_RS17625 or UK1_RS16165 or UK1_RS08850)

79. L-alanyl-L-glutamine transport via ABC system
   L-alanyl-L-glutamine [extracellular space] + ATP [cytosol] + H2O [cytosol] => ADP [cytosol] + L-alanyl-L-glutamine [cytosol] + H+ [cytosol] + phosphate [cytosol]
   Genes: (UK1_RS17900 or UK1_RS07925) or (UK1_RS17890 or UK1_RS07915) or (UK1_RS17905 or UK1_RS07920) or (UK1_RS10750 or UK1_RS04350 or UK1_RS12090 or UK1_RS07900 or UK1_RS17775 or UK1_RS07450 or UK1_RS17885 or UK1_RS17625 or UK1_RS08850 or UK1_RS16165)

80. L-alanyl-L-glutamate transport via ABC system
   L-alanyl-L-glutamate [extracellular space] + ATP [cytosol] + H2O [cytosol] => ADP [cytosol] + L-alanyl-L-glutamate [cytosol] + H+ [cytosol] + phosphate [cytosol]
   Genes: (UK1_RS17900 or UK1_RS07925) or (UK1_RS07915 or UK1_RS17890) or (UK1_RS17905 or UK1_RS07920) or (UK1_RS17625 or UK1_RS08850 or UK1_RS16165 or UK1_RS10750 or UK1_RS04350 or UK1_RS12090 or UK1_RS17775 or UK1_RS07450 or UK1_RS07900 or UK1_RS17885)

81. L-alanylglycine transport via ABC system
   L-alanylglycine [extracellular space] + ATP [cytosol] + H2O [cytosol] => ADP [cytosol] + L-alanylglycine [cytosol] + H+ [cytosol] + phosphate [cytosol]
   Genes: (UK1_RS17900 or UK1_RS07925) or (UK1_RS07915 or UK1_RS17890) or (UK1_RS17905 or UK1_RS07920) or (UK1_RS07450 or UK1_RS17775 or UK1_RS07900 or UK1_RS12090 or UK1_RS17885 or UK1_RS10750 or UK1_RS04350 or UK1_RS16165 or UK1_RS08850 or UK1_RS17625)

82. L-alanyl-L-histidine transport via ABC system
   L-alanyl-L-histidine [extracellular space] + ATP [cytosol] + H2O [cytosol] => ADP [cytosol] + L-alanyl-L-histidine [cytosol] + H+ [cytosol] + phosphate [cytosol]
   Genes: (UK1_RS07925 or UK1_RS17900) or (UK1_RS17890 or UK1_RS07915) or (UK1_RS07920 or UK1_RS17905) or (UK1_RS12090 or UK1_RS17775 or UK1_RS07900 or UK1_RS07450 or UK1_RS17885 or UK1_RS10750 or UK1_RS04350 or UK1_RS08850 or UK1_RS16165 or UK1_RS17625)

83. L-alanyl-L-leucine transport via ABC system
   L-alanyl-L-leucine [extracellular space] + ATP [cytosol] + H2O [cytosol] => ADP [cytosol] + L-alanyl-L-leucine [cytosol] + H+ [cytosol] + phosphate [cytosol]
   Genes: (UK1_RS17900 or UK1_RS07925) or (UK1_RS07915 or UK1_RS17890) or (UK1_RS17905 or UK1_RS07920) or (UK1_RS16165 or UK1_RS08850 or UK1_RS17625 or UK1_RS07900 or UK1_RS17775 or UK1_RS07450 or UK1_RS12090 or UK1_RS17885 or UK1_RS10750 or UK1_RS04350)

84. Transport of Alanine via Pat4
   L-alanine [extracellular space] <=> L-alanine [cytosol]
   Genes: 1158640.3.1000.peg

85. L-alanyl-L-threonine transport via ABC system
   L-alanyl-L-threonine [extracellular space] + ATP [cytosol] + H2O [cytosol] => ADP [cytosol] + L-alanyl-L-threonine [cytosol] + H+ [cytosol] + phosphate [cytosol]
   Genes: (UK1_RS17900 or UK1_RS07925) or (UK1_RS17890 or UK1_RS07915) or (UK1_RS07920 or UK1_RS17905) or (UK1_RS17775 or UK1_RS07450 or UK1_RS07900 or UK1_RS12090 or UK1_RS17885 or UK1_RS10750 or UK1_RS04350 or UK1_RS16165 or UK1_RS08850 or UK1_RS17625)

86. Allatoin transport in via proton symport
   Allantoin [extracellular space] + H+ [extracellular space] <=> Allantoin [cytosol] + H+ [cytosol]
   Genes: UK1_RS18550 or UK1_RS17420

87. Glucuronate transport in via proton symport 4-Hydroxyalprazolam Glucuronide
   4-Hydroxyalprazolam Glucuronide [extracellular space] + H+ [extracellular space] => 4-Hydroxyalprazolam Glucuronide [cytosol] + H+ [cytosol]

88. beta-glucuronidase reaction product export 4-Hydroxyalprazolam
   4-Hydroxyalprazolam [cytosol] => 4-Hydroxyalprazolam [extracellular space]

89. Glucuronate transport in via proton symport Alpha-Hydroxyalprazolam Glucuronide
   Alpha-Hydroxyalprazolam Glucuronide [extracellular space] + H+ [extracellular space] => Alpha-Hydroxyalprazolam Glucuronide [cytosol] + H+ [cytosol]

90. beta-glucuronidase reaction product export Alpha-Hydroxyalprazolam
   Alpha-Hydroxyalprazolam [cytosol] => Alpha-Hydroxyalprazolam [extracellular space]

91. Glucuronate transport in via proton symport Desmethylalfentanil Glucuronide (AM14 Glucuronide)
   Desmethylalfentanil Glucuronide (AM14 Glucuronide) [extracellular space] + H+ [extracellular space] => Desmethylalfentanil Glucuronide (AM14 Glucuronide) [cytosol] + H+ [cytosol]

92. beta-glucuronidase reaction product export Desmethylalfentanil (AM14)
   Desmethylalfentanil (AM14) [cytosol] => Desmethylalfentanil (AM14) [extracellular space]

93. beta-glucuronidase reaction product export AM1c (cyclosporine)
   AM1c (cyclosporine) [cytosol] => AM1c (cyclosporine) [extracellular space]

94. Glucuronate transport in via proton symport AM1c-glucuronide (cyclosporine)
   AM1c-glucuronide (cyclosporine) [extracellular space] + H+ [extracellular space] => AM1c-glucuronide (cyclosporine) [cytosol] + H+ [cytosol]

95. Glucuronate transport in via proton symport N-(4-Hydroxyphenyl)Propanamide Glucuronide (AM5 Glucuronide)
   N-(4-Hydroxyphenyl)Propanamide Glucuronide (AM5 Glucuronide) [extracellular space] + H+ [extracellular space] => N-(4-Hydroxyphenyl)Propanamide Glucuronide (AM5 Glucuronide) [cytosol] + H+ [cytosol]

96. beta-glucuronidase reaction product export N-(4-Hydroxyphenyl)Propanamide (AM5)
   N-(4-Hydroxyphenyl)Propanamide (AM5) [cytosol] => N-(4-Hydroxyphenyl)Propanamide (AM5) [extracellular space]

97. Glucuronate transport in via proton symport Desmethylnoralfentanil Glucuronide (AM6 Glucuronide)
   Desmethylnoralfentanil Glucuronide (AM6 Glucuronide) [extracellular space] + H+ [extracellular space] => Desmethylnoralfentanil Glucuronide (AM6 Glucuronide) [cytosol] + H+ [cytosol]

98. beta-glucuronidase reaction product export Desmethylnoralfentanil (AM6)
   Desmethylnoralfentanil (AM6) [cytosol] => Desmethylnoralfentanil (AM6) [extracellular space]

99. Glucuronate transport in via proton symport Carboxylamiodarone Glucuronide (M19)
   Carboxylamiodarone Glucuronide (M19) [extracellular space] + H+ [extracellular space] => Carboxylamiodarone Glucuronide (M19) [cytosol] + H+ [cytosol]

100. beta-glucuronidase reaction product export Carboxylamiodarone (M12)
   Carboxylamiodarone (M12) [cytosol] => Carboxylamiodarone (M12) [extracellular space]

101. Glucuronate transport in via proton symport Amiodarone Glucuronide (M16)
   Amiodarone Glucuronide (M16) [extracellular space] + H+ [extracellular space] => Amiodarone Glucuronide (M16) [cytosol] + H+ [cytosol]

102. beta-glucuronidase reaction product export Amiodarone
   Amiodarone [cytosol] => Amiodarone [extracellular space]

103. Glucuronate transport in via proton symport Amantadine M6 Glucuronide
   Amantadine M6 Glucuronide [extracellular space] + H+ [extracellular space] => Amantadine M6 Glucuronide [cytosol] + H+ [cytosol]

104. beta-glucuronidase reaction product export Oxidation Product Of M3 M6
   Oxidation Product Of M3 M6 [cytosol] => Oxidation Product Of M3 M6 [extracellular space]

105. Glucuronate transport in via proton symport 4-Aminobenzoylglycine Glucuronide
   4-Aminobenzoylglycine Glucuronide [extracellular space] + H+ [extracellular space] => 4-Aminobenzoylglycine Glucuronide [cytosol] + H+ [cytosol]

106. beta-glucuronidase reaction product export 4-Aminobenzoylglycine
   4-Aminobenzoylglycine [cytosol] => 4-Aminobenzoylglycine [extracellular space]

107. arbutin transport via PEP:Pyr PTS
   Arbutin [extracellular space] + Phosphoenolpyruvate [cytosol] => Arbutin 6-phosphate [cytosol] + Pyruvate [cytosol]
   Genes: UK1_RS06965 and (UK1_RS15590 or UK1_RS05260 or UK1_RS11215) and (UK1_RS11215 or UK1_RS05260 or UK1_RS15590) and (UK1_RS15590 or UK1_RS05260 or UK1_RS11215) and unknown gene

108. L-arabinose transport via ABC system, EC 3.6.3.17
   L-arabinose [extracellular space] + ATP [cytosol] + H2O [cytosol] => ADP [cytosol] + L-arabinose [cytosol] + H+ [cytosol] + phosphate [cytosol]
   Genes: (UK1_RS14500 and UK1_RS14495 and UK1_RS14490) or UK1_RS08055

109. L-arginine transport via ABC system, EC 3.6.3.21
   L-arginine [extracellular space] + ATP [cytosol] + H2O [cytosol] => ADP [cytosol] + L-arginine [cytosol] + H+ [cytosol] + phosphate [cytosol]
   Genes: 1158640.3.776_30.peg

110. Y+Lat2 Utilized Transport
   L-arginine [extracellular space] + Ornithine [cytosol] <=> L-arginine [cytosol] + Ornithine [extracellular space]
   Genes: 1158640.3.143.peg or 1158640.3.1755.peg

111. L arginine transport in via proton symport
   L-arginine [extracellular space] + H+ [extracellular space] => L-arginine [cytosol] + H+ [cytosol]

112. arsenobetaine transport in via ABC system
   Arsenobetaine [extracellular space] + ATP [cytosol] + H2O [cytosol] => ADP [cytosol] + Arsenobetaine [cytosol] + H+ [cytosol] + phosphate [cytosol]
   Genes: UK1_RS15785 and UK1_RS15785 and UK1_RS15780

113. L-asparagine reversible transport via proton symport
   L-asparagine [extracellular space] + H+ [extracellular space] <=> L-asparagine [cytosol] + H+ [cytosol]

114. L-aspartate reversible transport via proton symport
   L-aspartate [extracellular space] + H+ [extracellular space] <=> L-aspartate [cytosol] + H+ [cytosol]

115. beta-glucuronidase reaction product export atorvastatin-acid
   atorvastatin-acid [cytosol] => atorvastatin-acid [extracellular space]

116. Glucuronate transport in via proton symport atorvastatin-acyl-glucuronide / G2
   atorvastatin-acyl-glucuronide / G2 [extracellular space] + H+ [extracellular space] => atorvastatin-acyl-glucuronide / G2 [cytosol] + H+ [cytosol]

117. Glucuronate transport in via proton symport atorvastatin-ether-glucuronide -G1
   atorvastatin-ether-glucuronide -G1 [extracellular space] + H+ [extracellular space] => atorvastatin-ether-glucuronide -G1 [cytosol] + H+ [cytosol]

118. Glucuronate transport in via proton symport atorvastatin-lactone-ether-glucuronide / G3
   atorvastatin-lactone-ether-glucuronide / G3 [extracellular space] + H+ [extracellular space] => atorvastatin-lactone-ether-glucuronide / G3 [cytosol] + H+ [cytosol]

119. beta-glucuronidase reaction product export atorvastatin-lactone
   atorvastatin-lactone [cytosol] => atorvastatin-lactone [extracellular space]

120. Glucuronate transport in via proton symport Bis-(P-Hydroxy-Phenyl)-Pyridyl-2-Methane Glucuronide
   Bis-(P-Hydroxy-Phenyl)-Pyridyl-2-Methane Glucuronide [extracellular space] + H+ [extracellular space] => Bis-(P-Hydroxy-Phenyl)-Pyridyl-2-Methane Glucuronide [cytosol] + H+ [cytosol]

121. beta-glucuronidase reaction product export (Bis-(P-Hydroxyphenyl)-Pyridyl-2-Methane
   (Bis-(P-Hydroxyphenyl)-Pyridyl-2-Methane [cytosol] => (Bis-(P-Hydroxyphenyl)-Pyridyl-2-Methane [extracellular space]

122. beta-glucuronidase reaction product export BILR 355
   BILR 355 [cytosol] => BILR 355 [extracellular space]

123. Glucuronate transport in via proton symport BILR M10
   BILR M10 [extracellular space] + H+ [extracellular space] => BILR M10 [cytosol] + H+ [cytosol]

124. Glucuronate transport in via proton symport BILR M12
   BILR M12 [extracellular space] + H+ [extracellular space] => BILR M12 [cytosol] + H+ [cytosol]

125. beta-glucuronidase reaction product export BILR M14
   BILR M14 [cytosol] => BILR M14 [extracellular space]

126. Glucuronate transport in via proton symport BILR M15
   BILR M15 [extracellular space] + H+ [extracellular space] => BILR M15 [cytosol] + H+ [cytosol]

127. Glucuronate transport in via proton symport BILR M16
   BILR M16 [extracellular space] + H+ [extracellular space] => BILR M16 [cytosol] + H+ [cytosol]

128. beta-glucuronidase reaction product export BILR M7
   BILR M7 [cytosol] => BILR M7 [extracellular space]

129. Glucuronate transport in via proton symport Bosentan Glucuronide
   Bosentan Glucuronide [extracellular space] + H+ [extracellular space] => Bosentan Glucuronide [cytosol] + H+ [cytosol]

130. beta-glucuronidase reaction product export Bosentan
   Bosentan [cytosol] => Bosentan [extracellular space]

131. Glucuronate transport in via proton symport Benzoic Acid Glucuronide
   Benzoic Acid Glucuronide [extracellular space] + H+ [extracellular space] => Benzoic Acid Glucuronide [cytosol] + H+ [cytosol]

132. beta-glucuronidase reaction product export Benzoate
   benzoate [cytosol] => benzoate [extracellular space]

133. Glucuronate transport in via proton symport (in),S-carboxy ibuprofen glucuronide
   S-carboxy ibuprofen glucuronide [extracellular space] + H+ [extracellular space] => S-carboxy ibuprofen glucuronide [cytosol] + H+ [cytosol]

134. beta-glucuronidase reaction product export,S-carboxy ibuprofen
   S-carboxy ibuprofen [cytosol] => S-carboxy ibuprofen [extracellular space]

135. Calcium transport via proton antiport, irreversible
   calcium(2+) [extracellular space] + H+ [cytosol] => calcium(2+) [cytosol] + H+ [extracellular space]

136. Cob(1)alamin transport via ABC system, EC 3.6.3.33
   ATP [cytosol] + Cob(I)alamin [extracellular space] + H2O [cytosol] => ADP [cytosol] + Cob(I)alamin [cytosol] + H+ [cytosol] + phosphate [cytosol]
   Genes: UK1_RS11370 and UK1_RS11365 and UK1_RS11360 and unknown gene

137. Cob(II)alamin transport via ABC system
   ATP [cytosol] + Cob(II)alamin [extracellular space] + H2O [cytosol] => ADP [cytosol] + Cob(II)alamin [cytosol] + H+ [cytosol] + phosphate [cytosol]
   Genes: UK1_RS11365 and UK1_RS11360 and UK1_RS11370

138. Glucuronate transport in via proton symport Carbamazepine Glucuronide
   Carbamazepine Glucuronide [extracellular space] + H+ [extracellular space] => Carbamazepine Glucuronide [cytosol] + H+ [cytosol]

139. beta-glucuronidase reaction product export Carbamazepine
   Carbamazepine [cytosol] => Carbamazepine [extracellular space]

140. cadmium transport out via ABC system, EC 3.6.3.3, 3.6.3.46
   ATP [cytosol] + Cadmium [cytosol] + H2O [cytosol] => ADP [cytosol] + Cadmium [extracellular space] + H+ [cytosol] + phosphate [cytosol]
   Genes: UK1_RS15710 or UK1_RS07190 or UK1_RS10560 or UK1_RS07750

141. Glucuronate transport in via proton symport CD6168 Glucuronide
   CD6168 Glucuronide [extracellular space] + H+ [extracellular space] => CD6168 Glucuronide [cytosol] + H+ [cytosol]

142. beta-glucuronidase reaction product export CD6168
   CD6168 [cytosol] => CD6168 [extracellular space]

143. cellobiose transport via PEPPyr PTS
   cellobiose [extracellular space] + Phosphoenolpyruvate [cytosol] => 6-Phospho-beta-D-glucosyl-(1,4)-D-glucose [cytosol] + Pyruvate [cytosol]
   Genes: ((UK1_RS08520 or UK1_RS05365 or UK1_RS07575 or UK1_RS09320 or UK1_RS10850) and UK1_RS08515) or (UK1_RS09315 or UK1_RS08510 or UK1_RS11985)

144. L-cysteinylglycine transport via ABC system
   ATP [cytosol] + L-cysteinylglycine [extracellular space] + H2O [cytosol] => ADP [cytosol] + L-cysteinylglycine [cytosol] + H+ [cytosol] + phosphate [cytosol]
   Genes: (UK1_RS17900 or UK1_RS07925) or (UK1_RS07915 or UK1_RS17890) or (UK1_RS17905 or UK1_RS07920) or (UK1_RS08850 or UK1_RS16165 or UK1_RS17625 or UK1_RS12090 or UK1_RS17775 or UK1_RS07450 or UK1_RS07900 or UK1_RS17885 or UK1_RS10750 or UK1_RS04350)

145. Glucuronate transport in via proton symport Chloramphenicol 3-Glucuronide
   Chloramphenicol 3-Glucuronide [extracellular space] + H+ [extracellular space] => Chloramphenicol 3-Glucuronide [cytosol] + H+ [cytosol]

146. choline transport via ABC system
   ATP [cytosol] + Choline [extracellular space] + H2O [cytosol] => ADP [cytosol] + Choline [cytosol] + H+ [cytosol] + phosphate [cytosol]
   Genes: UK1_RS07700 and UK1_RS07710 and UK1_RS07705 and UK1_RS07715

147. Choline ABC transport
   ATP [cytosol] + Choline sulfate [extracellular space] + H2O [cytosol] => ADP [cytosol] + Choline sulfate [cytosol] + H+ [cytosol] + phosphate [cytosol]
   Genes: UK1_RS07710 and UK1_RS07705 and UK1_RS07700 and UK1_RS07715

148. citrate transport in via proton symport
   Citrate [extracellular space] + H+ [extracellular space] => Citrate [cytosol] + H+ [cytosol]

149. Glucuronate transport in via proton symport Carboxycelecoxib Glucuronide
   Carboxycelecoxib Glucuronide [extracellular space] + H+ [extracellular space] => Carboxycelecoxib Glucuronide [cytosol] + H+ [cytosol]

150. beta-glucuronidase reaction product export Carboxycelecoxib
   Carboxycelecoxib [cytosol] => Carboxycelecoxib [extracellular space]

151. Glucuronate transport in via proton symport Celecoxib Glucuronide
   Celecoxib Glucuronide [extracellular space] + H+ [extracellular space] => Celecoxib Glucuronide [cytosol] + H+ [cytosol]

152. beta-glucuronidase reaction product export Celecoxib
   Celecoxib [cytosol] => Celecoxib [extracellular space]

153. beta-glucuronidase reaction product export Clopidogrel Carboxylic Acid
   Clopidogrel Carboxylic Acid [cytosol] => Clopidogrel Carboxylic Acid [extracellular space]

154. Glucuronate transport in via proton symport Clopidogrel Acyl-Beta-D-Glucuronide
   Clopidogrel Acyl-Beta-D-Glucuronide [extracellular space] + H+ [extracellular space] => Clopidogrel Acyl-Beta-D-Glucuronide [cytosol] + H+ [cytosol]

155. CO2 Transporter via Diffusion
   CO2 [extracellular space] <=> CO2 [cytosol]

156. cobalt transport in/out via permease (no H+)
   Co2+ [cytosol] <=> Co2+ [extracellular space]
   Genes: UK1_RS08385

157. L-carnitine transport via ABC system
   ATP [cytosol] + L-Carnitine [extracellular space] + H2O [cytosol] => ADP [cytosol] + L-Carnitine [cytosol] + H+ [cytosol] + phosphate [cytosol]
   Genes: UK1_RS07715 and UK1_RS07710 and UK1_RS07705 and UK1_RS07700

158. beta-glucuronidase reaction product export cerivastatin-M1
   cerivastatin-M1 [cytosol] => cerivastatin-M1 [extracellular space]

159. beta-glucuronidase reaction product export cerivastatin-M23
   cerivastatin-M23 [cytosol] => cerivastatin-M23 [extracellular space]

160. cytosine transport in via proton symport
   cytosine [extracellular space] + H+ [extracellular space] => cytosine [cytosol] + H+ [cytosol]
   Genes: UK1_RS18550

161. Crotono-betaine ABC transport
   ATP [cytosol] + crotonobetaine [extracellular space] + H2O [cytosol] => ADP [cytosol] + crotonobetaine [cytosol] + H+ [cytosol] + phosphate [cytosol]
   Genes: UK1_RS15780 and UK1_RS15785 and UK1_RS15785

162. Glucuronate transport in via proton symport cerivastatin-M1-glucuronide
   cerivastatin-M1-glucuronide [extracellular space] + H+ [extracellular space] => cerivastatin-M1-glucuronide [cytosol] + H+ [cytosol]

163. Glucuronate transport in via proton symport cerivastatin-M23-glucuronide
   cerivastatin-M23-glucuronide [extracellular space] + H+ [extracellular space] => cerivastatin-M23-glucuronide [cytosol] + H+ [cytosol]

164. L-cysteine reversible transport via proton symport
   L-cysteine [extracellular space] + H+ [extracellular space] <=> L-cysteine [cytosol] + H+ [cytosol]

165. Glucuronate transport in via proton symport Deaminated Amiodarone Glucuronide (M14)
   Deaminated Amiodarone Glucuronide (M14) [extracellular space] + H+ [extracellular space] => Deaminated Amiodarone Glucuronide (M14) [cytosol] + H+ [cytosol]

Subsystem: Transport, extracellular